One subsystem of Leuconostoc_mesenteroides_subsp_cremoris_ATCC_19254 (opencobra/cobratoolbox), a genome-scale metabolic model of Leuconostoc mesenteroides: 8 reactions and 8 genes.

- Coenzyme A + apoprotein → proton + acyl carrier protein + adenosine 3',5'-bismonophosphate(4-) in the cytosol. acyl-carrier protein synthase (EC 2.7.8.7), encoded by 586220.3.peg.1400.
- proton + Nicotinamide adenine dinucleotide phosphate - reduced + 2-Dehydropantoate ⇌ Nicotinamide adenine dinucleotide phosphate + (R)-Pantoate in the cytosol. 2 dehydropantoate 2 reductase, encoded by 586220.3.peg.1079 or 586220.3.peg.1479 or 586220.3.peg.297.
- ATP + (R)-Pantothenate → proton + ADP + D-4'-Phosphopantothenate in the cytosol. pantothenate kinase (EC 2.7.1.33), encoded by 586220.3.peg.1229.
- ATP + L-cysteine + D-4'-Phosphopantothenate → proton + AMP + Diphosphate + N-((R)-4-Phosphopantothenoyl)-L-cysteine in the cytosol. phosphopantothenate-cysteine ligase (EC 6.3.2, 6.3.2.5), encoded by 586220.3.peg.560.
- proton + N-((R)-4-Phosphopantothenoyl)-L-cysteine → carbon dioxide + Pantetheine 4'-phosphate in the cytosol. phosphopantothenoylcysteine decarboxylase (EC 4.1.1.36), encoded by 586220.3.peg.560.
- proton + ATP + Pantetheine 4'-phosphate → Diphosphate + Dephospho-CoA in the cytosol. Phosphopantetheine adenylyltransferase (EC 2.7.7.3), encoded by 586220.3.peg.435.
- ATP + Dephospho-CoA → proton + Coenzyme A + ADP in the cytosol. dephospho-CoA kinase (EC 2.7.1.24), encoded by 586220.3.peg.676.
- CTP + L-cysteine + D-4'-Phosphopantothenate → proton + Diphosphate + CMP + N-((R)-4-Phosphopantothenoyl)-L-cysteine in the cytosol. (R)-4-Phosphopantothenate:L-cysteine ligase EC:6.3.2.5, encoded by 586220.3.peg.560.

Genes: 586220.3.peg.1400, 586220.3.peg.676, 586220.3.peg.1079, 586220.3.peg.1479, 586220.3.peg.297, 586220.3.peg.1229, 586220.3.peg.560, 586220.3.peg.435

Subsystem: CoA synthesis